Chlorocyclohexane and chlorobenzene degradation in Enterococcus faecalis 62
Subsystem of 936153.3 (emmamglass/PATHGENN), a genome-scale metabolic model of Enterococcus faecalis 62. It holds 13 reactions and 9 genes.
The model file names no subsystems; reactions are grouped by the subsystem or pathway that their identifiers have in BiGG, VMH, KEGG or MetaCyc, so a group may be only a fragment of its pathway.
The model names genes by KEGG entries, such as sjp:SJA_C2. These are probably homologs, not this organism's own genes.

1. 26DICHDIOX-RXN (rxn17743_c), EC 1.13.11.-
   2,6-Dichlorohydroquinone + H2O + O2 <-> Cl- + 2-Chloromaleylacetate + 2 H+  (cytosol)
   Genes: sjp:SJA_C2-04850 or pig:EGT29_02090 or sch:Sphch_4024

2. Chloroacetic acid halidohydrolase (rxn03599_c), EC 3.8.1.2, 3.8.1.3
   H2O + Chloroacetic acid <-> H+ + Cl- + Glycolate  (cytosol)
   Genes: efa:EF0822

3. LINB2-RXN (rxn20041_c), EC 3.8.1.5
   2,4,5-Trichloro-2,5-cyclohexadiene-1-ol + H2O <-> 2,5-Dichloro-2,5-cyclohexadiene-1,4-diol + H+ + Cl-  (cytosol)
   Genes: dia:Dtpsy_1592

4. 1,3,4,6-Tetrachloro-1,4-cyclohexadiene chlorohydrolase (rxn20040_c), EC 3.8.1.5
   1,3,4,6-Tetrachloro-1,4-cyclohexadiene + H2O <-> H+ + Cl- + 2,4,5-Trichloro-2,5-cyclohexadiene-1-ol  (cytosol)
   Genes: dia:Dtpsy_1592

5. beta-hexachlorocyclohexane halidohydrolase (rxn07484_c), EC 3.8.1.5
   beta-BHC + H2O <-> beta-2,3,4,5,6-Pentachlorocyclohexanol + H+ + Cl-  (cytosol)
   Genes: dia:Dtpsy_1592

6. beta-2,3,4,5,6-Pentachlorocyclohexanol halidohydrolase (rxn07485_c), EC 3.8.1.5
   H2O + beta-2,3,4,5,6-Pentachlorocyclohexanol <-> beta-2,3,5,6-Tetrachloro-1,4-cyclohexanediol + H+ + Cl-  (cytosol)
   Genes: dia:Dtpsy_1592

7. rxn03691 (rxn03691_c), EC 5.5.1.1
   3-Chloro-cis,cis-muconate + H+ <-> Protoanemonin + CO2 + Cl-  (cytosol)
   Genes: psuu:Psuf_018500

8. Protoanemonin lactonohydrolase (rxn03800_c), EC 3.1.1.45
   H2O + Protoanemonin <-> cis-Acetylacrylate + H+  (cytosol)
   Genes: llu:AKJ09_01258

9. rxn03706 (rxn03706_c), EC 1.13.11.2
   4-Chlorocatechol + O2 -> 5-Chloro-2-hydroxymuconic semialdehyde + H+  (cytosol)
   Genes: efl:EF62_2759 or efl:EF62_1024

10. 4-carboxymethylenebut-2-en-4-olide lactonohydrolase (rxn38509_c), EC 3.1.1.45
   trans-4-Carboxymethylenebut-2-en-4-olide + H2O <-> Maleylacetate + H+  (cytosol)
   Genes: llu:AKJ09_01258

11. 4-Carboxymethylenebut-2-en-4-olide lactonohydrolase (rxn38059_c), EC 3.1.1.45
   4-Carboxymethylenebut-2-en-4-olide + H2O <-> H+ + Maleylacetate  (cytosol)
   Genes: llu:AKJ09_01258

12. 4-carboxymethylenebut-2-en-4-olide lactonohydrolase (rxn04650_c), EC 3.1.1.45
   2,5-Dichloro-carboxymethylenebut-2-en-4-olide + H2O -> 2,5-Dichloro-4-oxohex-2-enedioate + H+  (cytosol)
   Genes: llu:AKJ09_01258

13. 2,3,5-trichlorodienelactone lactonohydrolase (rxn15998_c), EC 3.1.1.45
   2,3,5-Trichlorodienelactone + H2O -> 2,3,5-Trichloromaleylacetate + H+  (cytosol)
   Genes: llu:AKJ09_01258

Genes: sjp:SJA_C2-04850, pig:EGT29_02090, sch:Sphch_4024, efa:EF0822, dia:Dtpsy_1592, efl:EF62_2759, efl:EF62_1024, psuu:Psuf_018500, llu:AKJ09_01258